Pathway: Amino sugar and nucleotide sugar metabolism - Yersinia pseudotuberculosis IP 32953 (serotype I)
KEGG pathway yps00520
Organism: Yersinia pseudotuberculosis IP 32953 (serotype I) (Prokaryotes > Bacteria > Enterobacteria > Yersinia)
Projected from a reference pathway through KEGG orthologs, so not all of it need apply to this organism.
Class: Metabolism > Glycan biosynthesis and metabolism

## UDP-MurNAc biosynthesis, Fru-6P => UDP-MurNAc (module M00995, complete in this genome)
Step 1: D-Fructose 6-phosphate => D-Glucosamine 6-phosphate. L-Glutamine + D-Fructose 6-phosphate <=> L-Glutamate + D-Glucosamine 6-phosphate (R00768, EC 2.6.1.16). Catalysed by glutamine---fructose-6-phosphate transaminase (isomerizing): glmS (YPTB3964).
Step 2: D-Glucosamine 6-phosphate <=> alpha-D-Glucosamine 1-phosphate. alpha-D-Glucosamine 1-phosphate <=> D-Glucosamine 6-phosphate (R02060, EC 5.4.2.10). Catalysed by phosphoglucosamine mutase: mrsA (YPTB0476).
Step 3: alpha-D-Glucosamine 1-phosphate => N-Acetyl-alpha-D-glucosamine 1-phosphate. Acetyl-CoA + alpha-D-Glucosamine 1-phosphate <=> CoA + N-Acetyl-alpha-D-glucosamine 1-phosphate (R05332, EC 2.3.1.157). Catalysed by bifunctional UDP-N-acetylglucosamine pyrophosphorylase / glucosamine-1-phosphate N-acetyltransferase: glmU (YPTB3965).
Step 4: N-Acetyl-alpha-D-glucosamine 1-phosphate => UDP-N-acetyl-alpha-D-glucosamine. UTP + N-Acetyl-alpha-D-glucosamine 1-phosphate <=> Diphosphate + UDP-N-acetyl-alpha-D-glucosamine (R00416, EC 2.7.7.23). Catalysed by bifunctional UDP-N-acetylglucosamine pyrophosphorylase / glucosamine-1-phosphate N-acetyltransferase: glmU.
Step 5: UDP-N-acetyl-alpha-D-glucosamine => UDP-N-acetyl-3-(1-carboxyvinyl)-D-glucosamine. Phosphoenolpyruvate + UDP-N-acetyl-alpha-D-glucosamine <=> UDP-N-acetyl-3-(1-carboxyvinyl)-D-glucosamine + Orthophosphate (R00660, EC 2.5.1.7). Catalysed by UDP-N-acetylglucosamine 1-carboxyvinyltransferase: murA (YPTB3513).
Step 6: UDP-N-acetyl-3-(1-carboxyvinyl)-D-glucosamine => UDP-N-acetylmuramate. UDP-N-acetylmuramate + NAD+ <=> UDP-N-acetyl-3-(1-carboxyvinyl)-D-glucosamine + NADH + H+ (R03191, EC 1.3.1.98). Catalysed by UDP-N-acetylmuramate dehydrogenase: murB (YPTB0272). Alternatively: UDP-N-acetylmuramate + NADP+ <=> UDP-N-acetyl-3-(1-carboxyvinyl)-D-glucosamine + NADPH + H+ (R03192, EC 1.3.1.98). Catalysed by UDP-N-acetylmuramate dehydrogenase: murB.

## UDP-Glc biosynthesis, Glc => UDP-Glc (module M00549, complete in this genome)
Step 1: alpha-D-Glucose => alpha-D-Glucose 6-phosphate. ATP + alpha-D-Glucose <=> ADP + alpha-D-Glucose 6-phosphate (R01786, EC 2.7.1.2). Catalysed by glucokinase: glk (YPTB2700).
Step 2: alpha-D-Glucose 6-phosphate <=> D-Glucose 1-phosphate. D-Glucose 1-phosphate <=> alpha-D-Glucose 6-phosphate (R00959, EC 5.4.2.2). Catalysed by phosphoglucomutase: pgm (YPTB2923).
Step 3: D-Glucose 1-phosphate <=> UDP-glucose. UTP + D-Glucose 1-phosphate <=> Diphosphate + UDP-glucose (R00289, EC 2.7.7.9). Catalysed by UTP--glucose-1-phosphate uridylyltransferase: galU (YPTB1551), galF (YPTB1552).

## GDP-Man biosynthesis, Fru-6P => GDP-Man (module M01000, complete in this genome)
Step 1: D-Fructose 6-phosphate <=> D-Mannose 6-phosphate. D-Mannose 6-phosphate <=> D-Fructose 6-phosphate (R00772, EC 5.3.1.8). Catalysed by mannose-6-phosphate isomerase: manA (YPTB2185).
Step 2: D-Mannose 6-phosphate <=> D-Mannose 1-phosphate (R01818, EC 5.4.2.8). Catalysed by phosphomannomutase: manB (YPTB1013), manB (YPTB2520).
Step 3: D-Mannose 1-phosphate <=> GDP-mannose. GTP + D-Mannose 1-phosphate <=> Diphosphate + GDP-mannose (R00885, EC 2.7.7.13). Catalysed by mannose-1-phosphate guanylyltransferase: manC (YPTB1011).

## UDP-Gal biosynthesis, Gal => UDP-Gal (module M00554, complete in this genome)
Step 1: alpha-D-Galactose => alpha-D-Galactose 1-phosphate. ATP + alpha-D-Galactose <=> ADP + alpha-D-Galactose 1-phosphate (R01092, EC 2.7.1.6). Catalysed by galactokinase: galK (YPTB1169).
Step 2: alpha-D-Galactose 1-phosphate <=> UDP-alpha-D-galactose. UDP-glucose + alpha-D-Galactose 1-phosphate <=> D-Glucose 1-phosphate + UDP-alpha-D-galactose (R00955, EC 2.7.7.12). Catalysed by UDPglucose--hexose-1-phosphate uridylyltransferase: galT (YPTB1170).

## Further reactions
- 1,6-Anhydro-N-acetyl-beta-muramate => N-Acetylmuramic acid 6-phosphate. ATP + 1,6-Anhydro-N-acetyl-beta-muramate + H2O <=> ADP + N-Acetylmuramic acid 6-phosphate (R12755, EC 2.7.1.170). Catalysed by anhydro-N-acetylmuramic acid kinase: YPTB2286.
- UDP-glucose => UDP-glucuronate. UDP-glucose + H2O + 2 NAD+ <=> UDP-glucuronate + 2 NADH + 2 H+ (R00286, EC 1.1.1.22). Catalysed by UDPglucose 6-dehydrogenase: YPTB2100.
- N-Acetyl-D-glucosamine => N-Acetyl-D-glucosamine 6-phosphate. ATP + N-Acetyl-D-glucosamine <=> ADP + N-Acetyl-D-glucosamine 6-phosphate (R01201, EC 2.7.1.59). Catalysed by N-acetylglucosamine kinase: YPTB2439.
- UDP-glucose <=> UDP-alpha-D-galactose (R00291, EC 5.1.3.2). Catalysed by UDP-glucose 4-epimerase: galE (YPTB1171).
- D-Glucosamine 6-phosphate => D-Fructose 6-phosphate. D-Glucosamine 6-phosphate + H2O <=> D-Fructose 6-phosphate + Ammonia (R00765, EC 3.5.99.6). Catalysed by glucosamine-6-phosphate deaminase: nagB (YPTB1119).
- UDP-N-acetyl-alpha-D-glucosamine <=> UDP-N-acetyl-D-mannosamine (R00420, EC 5.1.3.14). Catalysed by UDP-N-acetylglucosamine 2-epimerase (non-hydrolysing): rffE (YPTB0170).
- Chitin => N-Acetyl-D-glucosamine. Chitin + H2O <=> N-Acetyl-D-glucosamine + Chitin (R01206, EC 3.2.1.14). Catalysed by chitinase: chiC (YPTB3365).
- N-Acetyl-D-mannosamine => N-Acetyl-D-mannosamine 6-phosphate. ATP + N-Acetyl-D-mannosamine <=> ADP + N-Acetyl-D-mannosamine 6-phosphate (R02705, EC 2.7.1.60). Catalysed by N-acylmannosamine kinase: YPTB2739.
- N-Acetyl-D-mannosamine 6-phosphate <=> N-Acetyl-D-glucosamine 6-phosphate. N-Acetyl-D-glucosamine 6-phosphate <=> N-Acetyl-D-mannosamine 6-phosphate (R02087, EC 5.1.3.9). Catalysed by N-acylglucosamine-6-phosphate 2-epimerase: YPTB2741.
- N-Acetyl-D-glucosamine 6-phosphate => D-Glucosamine 6-phosphate. N-Acetyl-D-glucosamine 6-phosphate + H2O <=> D-Glucosamine 6-phosphate + Acetate (R02059, EC 3.5.1.25). Catalysed by N-acetylglucosamine-6-phosphate deacetylase: nagA (YPTB1118).
- N-Acetyl-D-glucosamine => N-Acetyl-D-glucosamine 6-phosphate. Protein N(pi)-phospho-L-histidine + N-Acetyl-D-glucosamine <=> Protein histidine + N-Acetyl-D-glucosamine 6-phosphate (R05199, EC 2.7.1.193). Catalysed by sugar PTS system EIIA component: crr (YPTB2717); N-acetylglucosamine PTS system EIICBA or EIICB component: nagE (YPTB1120).
- Chitin => Chitobiose. Chitin + H2O <=> Chitobiose + Chitin (R02334, EC 3.2.1.14). Catalysed by chitinase: chiC.
- Chitobiose => N-Acetyl-D-glucosamine. Chitobiose + H2O <=> 2 N-Acetyl-D-glucosamine (R00022, EC 3.2.1.52). Catalysed by beta-N-acetylhexosaminidase: ycfO (YPTB2449); hexosaminidase: YPTB1123.
- N-Acetylmuramic acid 6-phosphate <=> N-Acetyl-D-glucosamine 6-phosphate. (R)-Lactate + N-Acetyl-D-glucosamine 6-phosphate <=> N-Acetylmuramic acid 6-phosphate + H2O (R08555, EC 4.2.1.126). Catalysed by N-acetylmuramic acid 6-phosphate etherase: YPTB2883.
- N-Acetylmuramate => N-Acetylmuramic acid 6-phosphate. N-Acetylmuramate + Protein N(pi)-phospho-L-histidine <=> N-Acetylmuramic acid 6-phosphate + Protein histidine (R08559, EC 2.7.1.192). Catalysed by sugar PTS system EIIA component: crr.
- alpha-D-Glucose 6-phosphate <=> beta-D-Fructose 6-phosphate (R02740, EC 5.3.1.9). Catalysed by glucose-6-phosphate isomerase: pgi (YPTB3649).
- alpha-D-Glucose 6-phosphate <=> D-Fructose 6-phosphate (R13199, EC 5.3.1.9). Catalysed by glucose-6-phosphate isomerase: pgi.
- D-Glucose 1-phosphate <=> ADP-glucose. ATP + D-Glucose 1-phosphate <=> Diphosphate + ADP-glucose (R00948, EC 2.7.7.27). Catalysed by glucose-1-phosphate adenylyltransferase: glgC (YPTB3785).
- D-Glucose 1-phosphate <=> CDP-glucose. CTP + D-Glucose 1-phosphate <=> Diphosphate + CDP-glucose (R00956, EC 2.7.7.33). Catalysed by glucose-1-phosphate cytidylyltransferase: ddhA (YPTB0999).
- D-Glucose 1-phosphate => dTDP-glucose. dTTP + D-Glucose 1-phosphate <=> Diphosphate + dTDP-glucose (R02328, EC 2.7.7.24). Catalysed by glucose-1-phosphate thymidylyltransferase: rffH (YPTB0173).
- D-Mannose => D-Mannose 6-phosphate. Protein N(pi)-phospho-L-histidine + D-Mannose <=> Protein histidine + D-Mannose 6-phosphate (R02630, EC 2.7.1.191). Catalysed by mannose PTS system EIIAB component: manX (YPTB1634); mannose PTS system EIIC component: manY (YPTB1633); mannose PTS system EIID component: manZ (YPTB1632).
- D-Fructose => D-Fructose 6-phosphate. ATP + D-Fructose <=> ADP + D-Fructose 6-phosphate (R00760, EC 2.7.1.4). Catalysed by fructokinase: yajF (YPTB0914).
- D-Glucose => alpha-D-Glucose 6-phosphate. Protein N(pi)-phospho-L-histidine + D-Glucose <=> Protein histidine + alpha-D-Glucose 6-phosphate (R02738, EC 2.7.1.199). Catalysed by sugar PTS system EIIA component: crr; glucose PTS system EIICB or EIICBA component: ptsG (YPTB2463).
- N-Acetyl-D-galactosamine => N-Acetyl-D-galactosamine 6-phosphate. N-Acetyl-D-galactosamine + Protein N(pi)-phospho-L-histidine <=> N-Acetyl-D-galactosamine 6-phosphate + Protein histidine (R08366, EC 2.7.1.-). Catalysed by N-acetylgalactosamine PTS system EIIA component: YPTB3081; N-acetylgalactosamine PTS system EIIB component: manX (YPTB3078); N-acetylgalactosamine PTS system EIIC component: YPTB3079; N-acetylgalactosamine PTS system EIID component: YPTB3080.
- N-Acetyl-D-galactosamine 6-phosphate => D-Galactosamine 6-phosphate. N-Acetyl-D-galactosamine 6-phosphate + H2O <=> D-Galactosamine 6-phosphate + Acetate (R05168, EC 3.5.1.-). Catalysed by N-acetylgalactosamine-6-phosphate deacetylase: YPTB3082.
- D-Galactosamine => D-Galactosamine 6-phosphate. D-Galactosamine + Protein N(pi)-phospho-L-histidine <=> D-Galactosamine 6-phosphate + Protein histidine (R08367, EC 2.7.1.-). Catalysed by N-acetylgalactosamine PTS system EIIA component: YPTB3081.

## Compounds on the reference map, across all species
UDP-glucose; D-Glucose; UDP-N-acetyl-alpha-D-glucosamine; UDP-alpha-D-galactose; D-Fructose 6-phosphate; D-Fructose; GDP-mannose; D-Glucose 1-phosphate; N-Acetyl-D-glucosamine; D-Mannose; UDP-glucuronate; D-Xylose; UDP-D-xylose; D-Glucuronate; UDP-N-acetyl-D-galactosamine; D-Arabinose; L-Arabinose; alpha-D-Glucose; D-Mannose 6-phosphate; GDP-L-fucose; D-Glucosamine; D-Galacturonate; D-Glucosamine 6-phosphate; N-Acetyl-D-glucosamine 6-phosphate; GDP-glucose; alpha-D-Galactose 1-phosphate; Chitin; ADP-glucose; CDP-glucose; UDP-D-galacturonate; D-Mannose 1-phosphate; N-Acetyl-D-mannosamine; alpha-D-Glucose 6-phosphate; Pectin; Chitosan; dTDP-glucose; UDP-L-arabinose; GDP-D-mannuronate; alpha-D-Galactose; L-Fucose; UDP-N-acetylmuramate; N-Acetyl-D-galactosamine; UDP-N-acetyl-D-mannosamine; UDP-apiose; Chitobiose; D-Galactosamine; GDP-L-galactose; 1,4-beta-D-Xylan; Arabinan; N-Acetylmuramate; L-Fucose 1-phosphate; UDP-alpha-D-galactofuranose; alpha-D-Xylose 1-phosphate; beta-L-Arabinose 1-phosphate; 1-Phospho-alpha-D-galacturonate; N-Acetyl-D-mannosamine 6-phosphate; N-Acetyl-alpha-D-glucosamine 1-phosphate; UDP-N-acetyl-3-(1-carboxyvinyl)-D-glucosamine; D-Glucuronate 1-phosphate; D-Glucosaminide; alpha-D-Glucosamine 1-phosphate; N-Acetyl-D-galactosamine 6-phosphate; D-Galactosamine 6-phosphate; UDP-6-sulfoquinovose; GDP-L-gulose; alpha-D-Arabinopyranose 1-phosphate; N-Acetylmuramic acid 6-phosphate; GDP-D-arabinopyranose; N-Acetyl-alpha-D-galactosamine 1-phosphate; UDP-L-arabinofuranose; 1,6-Anhydro-N-acetyl-beta-muramate; N-Acetylmuramic acid alpha-1-phosphate; alpha-D-Galactosamine 1-phosphate

## Modules complete in this genome
- UDP-Glc biosynthesis, Glc => UDP-Glc (M00549)
- UDP-Gal biosynthesis, Gal => UDP-Gal (M00554)
- UDP-GlcNAc biosynthesis, prokaryotes, Fru-6P => UDP-GlcNAc (M00909)
- UDP-MurNAc biosynthesis, Fru-6P => UDP-MurNAc (M00995)
- GDP-Man biosynthesis, Fru-6P => GDP-Man (M01000)

## Related pathways
- Glycolysis / Gluconeogenesis; Pentose and glucuronate interconversions; Fructose and mannose metabolism; Galactose metabolism; Ascorbate and aldarate metabolism; Starch and sucrose metabolism; Streptomycin biosynthesis; Polyketide sugar unit biosynthesis; Acarbose and validamycin biosynthesis; Lipopolysaccharide biosynthesis; Biosynthesis of various nucleotide sugars; Peptidoglycan biosynthesis
